Glycolysis/ Gluconeogenesis in Acinetobacter baumannii strain 470.3356
Subsystem of iCN718 strain model 470.3356, a genome-scale metabolic model of Acinetobacter baumannii strain 470.3356. It holds 17 reactions and 30 genes.

1. Aldose 1-epimerase (glucose)
   D-Glucose (glc__bD_c) ⇌ D-Glucose (glc__D_c)  (cytosol)
   Genes: ABAYE2829

2. Phosphoglucomutase, EC 5.4.2.2, 5.4.2.5, 5.4.2.8
   D-Glucose 1-phosphate ⇌ D-Glucose 6-phosphate  (cytosol)
   Genes: ABAYE2928 or ABAYE3800

3. Glucose 6 phosphate isomerase, EC 5.1.3.15, 5.3.1.9
   D-Glucose 6-phosphate ⇌ Beta D glucose 6 phosphate C6H11O9P  (cytosol)
   Genes: ABAYE3801

4. Glucose 6 phosphate isomerase, EC 5.3.1.9
   Beta D glucose 6 phosphate C6H11O9P ⇌ D-Fructose 6-phosphate  (cytosol)
   Genes: ABAYE3801

5. Glucose-6-phosphate isomerase, EC 5.3.1.9
   D-Glucose 6-phosphate ⇌ D-Fructose 6-phosphate  (cytosol)
   Genes: ABAYE3801

6. Fructose-bisphosphatase, EC 3.1.3.11
   D-Fructose 1,6-bisphosphate + H2O → D-Fructose 6-phosphate + Phosphate  (cytosol)
   Genes: ABAYE0899

7. Fructose-bisphosphate aldolase, EC 4.1.2.13
   D-Fructose 1,6-bisphosphate ⇌ Dihydroxyacetone phosphate + Glyceraldehyde 3-phosphate  (cytosol)
   Genes: ABAYE2088

8. Triose-phosphate isomerase, EC 5.3.1.1
   Dihydroxyacetone phosphate ⇌ Glyceraldehyde 3-phosphate  (cytosol)
   Genes: ABAYE3443

9. Glyceraldehyde-3-phosphate dehydrogenase, EC 1.2.1.12, 1.2.1.59
   Glyceraldehyde 3-phosphate + Nicotinamide adenine dinucleotide + Phosphate ⇌ 3-Phospho-D-glyceroyl phosphate + H+ + Nicotinamide adenine dinucleotide - reduced  (cytosol)
   Genes: ABAYE0958

10. Phosphoglycerate kinase, EC 2.7.2.3
   3-Phospho-D-glycerate + ATP C10H12N5O13P3 ⇌ 3-Phospho-D-glyceroyl phosphate + ADP C10H12N5O10P2  (cytosol)
   Genes: ABAYE2090

11. Phosphoglycerate mutase, EC 5.4.2.1, 5.4.2.11, 5.4.2.12
   D-Glycerate 2-phosphate ⇌ 3-Phospho-D-glycerate  (cytosol)
   Genes: ABAYE3537

12. Enolase, EC 4.2.1.11
   D-Glycerate 2-phosphate ⇌ H2O + Phosphoenolpyruvate  (cytosol)
   Genes: ABAYE1669

13. Alcohol dehydrogenase (ethanol), EC 1.1.1.1, 1.1.1.71
   Ethanol + Nicotinamide adenine dinucleotide ⇌ Acetaldehyde + H+ + Nicotinamide adenine dinucleotide - reduced  (cytosol)
   Genes: ABAYE0763 or ABAYE1463 or ABAYE1522 or ABAYE1861 or p2ABAYE0004 or p3ABAYE0020 or p3ABAYE0024

14. Aldehyde dehydrogenase (acetaldehyde, NAD), EC 1.2.1.3, 1.2.1.5
   Acetaldehyde + H2O + Nicotinamide adenine dinucleotide → Acetate + 2 H+ + Nicotinamide adenine dinucleotide - reduced  (cytosol)
   Genes: ABAYE1028 or ABAYE1460 or ABAYE2333 or ABAYE2837

15. Acetyl-CoA synthetase, EC 6.2.1.1
   Acetate + ATP C10H12N5O13P3 + Coenzyme A ⇌ Acetyl-CoA + AMP C10H12N5O7P + Diphosphate  (cytosol)
   Genes: ABAYE0179 or ABAYE1413 or ABAYE3766

16. Pyruvate dehydrogenase (dihydrolipoamide) reversible, EC 2.3.1.12, 2.3.1.168
   S-Acetyldihydrolipoamide + Coenzyme A ⇌ Acetyl-CoA + Dihydrolipoamide C8H17NOS2  (cytosol)
   Genes: ABAYE0158 or ABAYE1946

17. Pyruvate dehydrogenase (dihydrolipoamide dehydrogenase) reversible, EC 1.8.1, 1.8.1.4
   Dihydrolipoamide C8H17NOS2 + Nicotinamide adenine dinucleotide → H+ + Lipoamide C8H15NOS2 + Nicotinamide adenine dinucleotide - reduced  (cytosol)
   Genes: ABAYE0505 or ABAYE0782 or ABAYE1945